One subsystem of S1SBMLmodel (Benjamin-Reyes-S/MitoCore-curation-workflow), a genome-scale metabolic model of Homo sapiens: 5 reactions and 8 genes.

1. ACCOALm ATP + Propanoate + CoA --> AMP + Diphosphate + Propanoyl-CoA, EC 6.2.1.1, 6.2.1.17
   ATP + CoA + Propanoate => AMP + Diphosphate + Propanoyl-CoA  (mitochondrion)
   Genes: ACSS3 or ACSS2 or ACSS1

2. PPCOACm ATP + Propanoyl-CoA + HCO3- --> ADP + Orthophosphate + (S)-Methylmalonyl-CoA, EC 6.4.1.3, 6.4.1.2
   ATP + HCO3- + Propanoyl-CoA => H + ADP + Orthophosphate + (S)-Methylmalonyl-CoA  (mitochondrion)
   Genes: PCCB and PCCA

3. MMEm (R)-Methylmalonyl-CoA --> (S)-Methylmalonyl-CoA, EC 5.1.99.1
   (R)-Methylmalonyl-CoA <=> (S)-Methylmalonyl-CoA  (mitochondrion)
   Genes: MCEE

4. MMSAD1m (S)-Methylmalonatesemialdehyde + CoA + NAD+ --> Propanoyl-CoA + CO2 + NADH + H+, EC 1.2.1.27
   NAD + CoA + 2-Methyl-3-oxopropanoate => NADH + CO2 + Propanoyl-CoA  (mitochondrion)
   Genes: ALDH6A1

5. MMMm (R)-Methylmalonyl-CoA --> Succinyl-CoA, EC 5.4.99.2
   (R)-Methylmalonyl-CoA <=> Succinyl-CoA  (mitochondrion)
   Genes: MMUT

Subsystem: Propanoate metabolism